One subsystem of AGORA2 Bacteroides nov ERR2221405, a genome-scale metabolic model of Bacteroides nov ERR2221405, version 2.01: 9 reactions and 8 genes.

- chorismate + L-glutamine => anthranilate + L-glutamate + H+ + Pyruvate in the cytosol. anthranilate synthase (EC 4.1.3.27), encoded by ERR2221405.contigs.RAST.CDS.662 and ERR2221405.contigs.RAST.CDS.663.
- anthranilate + 5-Phospho-alpha-D-ribose 1-diphosphate => Diphosphate + N-(5-Phospho-D-ribosyl)anthranilate in the cytosol. anthranilate phosphoribosyltransferase (EC 2.4.2.18), encoded by ERR2221405.contigs.RAST.CDS.661.
- N-(5-Phospho-D-ribosyl)anthranilate <=> 1-(2-Carboxyphenylamino)-1-deoxy-D-ribulose 5-phosphate in the cytosol. phosphoribosylanthranilate isomerase (EC 5.3.1.24), encoded by ERR2221405.contigs.RAST.CDS.659.
- 1-(2-Carboxyphenylamino)-1-deoxy-D-ribulose 5-phosphate + H+ => C-(3-Indolyl)-glycerol 3-phosphate + CO2 + H2O in the cytosol. indole-3-glycerol-phosphate synthase (EC 4.1.1.48), encoded by ERR2221405.contigs.RAST.CDS.660.
- C-(3-Indolyl)-glycerol 3-phosphate + L-serine => Glyceraldehyde 3-phosphate + H2O + L-tryptophan in the cytosol. tryptophan synthase (indoleglycerol phosphate) (EC 4.2.1.20), encoded by ERR2221405.contigs.RAST.CDS.664 and ERR2221405.contigs.RAST.CDS.658.
- C-(3-Indolyl)-glycerol 3-phosphate <=> Glyceraldehyde 3-phosphate + Indole in the cytosol. (1S,2R)-1-C-(indol-3-yl)glycerol 3-phosphate (EC 4.2.1.20), encoded by ERR2221405.contigs.RAST.CDS.658 and ERR2221405.contigs.RAST.CDS.664.
- Indole + L-serine => H2O + L-tryptophan in the cytosol. tryptophan synthase (indole) (EC 4.2.1.122, 4.2.1.20), encoded by ERR2221405.contigs.RAST.CDS.664 and ERR2221405.contigs.RAST.CDS.658.
- H2O + L-tryptophan => Indole + Ammonium + Pyruvate in the cytosol. Tryptophanase (L-tryptophan) irreversible, encoded by ERR2221405.contigs.RAST.CDS.4903.
- chorismate + Ammonium => anthranilate + H2O + H+ + Pyruvate in the cytosol. anthranilate synthase 2 (EC 4.1.3.27), encoded by ERR2221405.contigs.RAST.CDS.662 and ERR2221405.contigs.RAST.CDS.663.

Genes: ERR2221405.contigs.RAST.CDS.661, ERR2221405.contigs.RAST.CDS.662, ERR2221405.contigs.RAST.CDS.663, ERR2221405.contigs.RAST.CDS.660, ERR2221405.contigs.RAST.CDS.659, ERR2221405.contigs.RAST.CDS.4903, ERR2221405.contigs.RAST.CDS.664, ERR2221405.contigs.RAST.CDS.658

Subsystem: Tryptophan metabolism